One subsystem of Model Exported from COBRA Toolbox (lzh0321/dMORP-different-pH), a genome-scale metabolic model of an organism or community that the file does not name: 1529 reactions and 554 genes (part 1 of 11).

1. ATP:L-rhamnulose 1-phosphotransferase
   ATP [cytoplasm] + L-Xylulose [cytoplasm] + 0.155287 prot_standard [unknownCompartment3] => ADP [cytoplasm] + L-Xylulose-1-phosphate [cytoplasm]

2. L-xylulose 1-phosphate glycolaldehyde-lyase (glycerone-phosphate-forming)
   L-Xylulose-1-phosphate [cytoplasm] + 0.0540905 prot-A0A8B4BVG8 [unknownCompartment3] => Glycerone-phosphate [cytoplasm] + Glycolaldehyde [cytoplasm]
   Genes: SAMN02745208_01628

3. D-Glyceraldehyde-3-phosphate ketol-isomerase (reversible)
   Glycerone-phosphate [cytoplasm] + 4.90866e-06 prot-A0A8B4BWT2 [unknownCompartment3] => Glyceraldehyde3-phosphate [cytoplasm]
   Genes: SAMN02745208_02565

4. D-Glyceraldehyde-3-phosphate ketol-isomerase
   Glyceraldehyde3-phosphate [cytoplasm] + 4.90866e-06 prot-A0A8B4BWT2 [unknownCompartment3] => Glycerone-phosphate [cytoplasm]
   Genes: SAMN02745208_02565

5. D-Fructose-1,6-bisphosphate D-glyceraldehyde-3-phosphate-lyase (reversible)
   Glyceraldehyde3-phosphate [cytoplasm] + Glycerone-phosphate [cytoplasm] + 0.131486 prot-A0A8B4BYP2 [unknownCompartment3] => D-Fructose1-6-bisphosphate [cytoplasm]
   Genes: SAMN02745208_02692

6. D-Fructose-1,6-bisphosphate 1-phosphohydrolase
   D-Fructose1-6-bisphosphate [cytoplasm] + H2O [cytoplasm] + 0.0528619 prot-A0A8B4C0B0 [unknownCompartment3] => D-fructose-6-phosphate [cytoplasm] + Phosphate [cytoplasm]
   Genes: SAMN02745208_02689

7. D-Glucose-6-phosphate ketol-isomerase (reversible)
   D-fructose-6-phosphate [cytoplasm] + 0.00418168 prot-A0A8B4BY73 [unknownCompartment3] => Glucose-6-phosphate [cytoplasm]
   Genes: SAMN02745208_02384

8. D-Glucose-6-phosphate ketol-isomerase
   Glucose-6-phosphate [cytoplasm] + 0.00418168 prot-A0A8B4BY73 [unknownCompartment3] => D-fructose-6-phosphate [cytoplasm]
   Genes: SAMN02745208_02384

9. ATP:D-fructose-6-phosphate 1-phosphotransferase
   ATP [cytoplasm] + D-fructose-6-phosphate [cytoplasm] + 0.0266495 prot-A0A8B4BQN2 [unknownCompartment3] => ADP [cytoplasm] + D-Fructose1-6-bisphosphate [cytoplasm]
   Genes: SAMN02745208_00148

10. D-Fructose-1,6-bisphosphate D-glyceraldehyde-3-phosphate-lyase
   D-Fructose1-6-bisphosphate [cytoplasm] + 0.131486 prot-A0A8B4BYP2 [unknownCompartment3] => Glyceraldehyde3-phosphate [cytoplasm] + Glycerone-phosphate [cytoplasm]
   Genes: SAMN02745208_02692

11. D-Glyceraldehyde-3-phosphate:NADP+ oxidoreductase(phosphorylating)
   Glyceraldehyde3-phosphate [cytoplasm] + NAD [cytoplasm] + Phosphate [cytoplasm] + 0.0227407 prot-A0A8B4BYN3 [unknownCompartment3] => 1-3-Bisphospho-D-glycerate [cytoplasm] + H+ [cytoplasm] + NADH [cytoplasm]
   Genes: SAMN02745208_02567

12. D-Glyceraldehyde-3-phosphate:NADP+ oxidoreductase(phosphorylating) (reversible)
   1-3-Bisphospho-D-glycerate [cytoplasm] + H+ [cytoplasm] + NADH [cytoplasm] + 0.136568 prot-A0A8B4BYN3 [unknownCompartment3] => Glyceraldehyde3-phosphate [cytoplasm] + NAD [cytoplasm] + Phosphate [cytoplasm]
   Genes: SAMN02745208_02567

13. D-Glyceraldehyde-3-phosphate:NADP+ oxidoreductase(phosphorylating)
   Glyceraldehyde3-phosphate [cytoplasm] + NAD [cytoplasm] + Phosphate [cytoplasm] + 0.0235828 prot-A0A8B4BVH8 [unknownCompartment3] => 1-3-Bisphospho-D-glycerate [cytoplasm] + H+ [cytoplasm] + NADH [cytoplasm]
   Genes: SAMN02745208_02161

14. D-Glyceraldehyde-3-phosphate:NADP+ oxidoreductase(phosphorylating) (reversible)
   1-3-Bisphospho-D-glycerate [cytoplasm] + H+ [cytoplasm] + NADH [cytoplasm] + 0.141625 prot-A0A8B4BVH8 [unknownCompartment3] => Glyceraldehyde3-phosphate [cytoplasm] + NAD [cytoplasm] + Phosphate [cytoplasm]
   Genes: SAMN02745208_02161

15. D-Fructose-1,6-bisphosphate D-glyceraldehyde-3-phosphate-lyase (reversible)
   Glyceraldehyde3-phosphate [cytoplasm] + Glycerone-phosphate [cytoplasm] + 0.142705 prot-A0A8B4BY51 [unknownCompartment3] => D-Fructose1-6-bisphosphate [cytoplasm]
   Genes: SAMN02745208_02362

16. D-Fructose-1,6-bisphosphate D-glyceraldehyde-3-phosphate-lyase
   D-Fructose1-6-bisphosphate [cytoplasm] + 0.142705 prot-A0A8B4BY51 [unknownCompartment3] => Glyceraldehyde3-phosphate [cytoplasm] + Glycerone-phosphate [cytoplasm]
   Genes: SAMN02745208_02362

17. Sedoheptulose-7-phosphate:D-glyceraldehyde-3-phosphate
   Glyceraldehyde3-phosphate [cytoplasm] + Sedoheptulose7-phosphate [cytoplasm] + 0.166418 prot-A0A8B4BSP5 [unknownCompartment3] => D-Xylulose5-phosphate [cytoplasm] + Ribose-5-phosphate [cytoplasm]
   Genes: SAMN02745208_00274

18. D-Ribulose-5-phosphate 3-epimerase (reversible)
   D-Xylulose5-phosphate [cytoplasm] + 0.000913459 prot-A0A8B4BVM4 [unknownCompartment3] => D-Ribulose5-phosphate [cytoplasm]
   Genes: SAMN02745208_02215

19. D-Ribose-5-phosphate ketol-isomerase (reversible)
   D-Ribulose5-phosphate [cytoplasm] + 0.000131052 prot-A0A8B4BWY7 [unknownCompartment3] => Ribose-5-phosphate [cytoplasm]
   Genes: SAMN02745208_02265

20. ATP:D-ribose-5-phosphate pyrophosphotransferase
   ATP [cytoplasm] + Ribose-5-phosphate [cytoplasm] + 14.7639 prot-A0A8B4BUQ3 [unknownCompartment3] => AMP [cytoplasm] + PRPP [cytoplasm]
   Genes: SAMN02745208_01025

21. ATP:D-ribose-5-phosphate pyrophosphotransferase (reversible)
   AMP [cytoplasm] + PRPP [cytoplasm] + 0.0313317 prot-A0A8B4BUQ3 [unknownCompartment3] => ATP [cytoplasm] + Ribose-5-phosphate [cytoplasm]
   Genes: SAMN02745208_01025

22. ATP:D-ribose 5-phosphotransferase (reversible)
   ADP [cytoplasm] + Ribose-5-phosphate [cytoplasm] + 0.20546 prot-A0A8B4BV84 [unknownCompartment3] => ATP [cytoplasm] + D-Ribose [cytoplasm]
   Genes: SAMN02745208_02116

23. ATP:D-ribose 5-phosphotransferase
   ATP [cytoplasm] + D-Ribose [cytoplasm] + 0.20546 prot-A0A8B4BV84 [unknownCompartment3] => ADP [cytoplasm] + Ribose-5-phosphate [cytoplasm]
   Genes: SAMN02745208_02116

24. ATP:D-ribose 5-phosphotransferase (reversible)
   ADP [cytoplasm] + Ribose-5-phosphate [cytoplasm] + 0.212694 prot-A0A8B4BVP8 [unknownCompartment3] => ATP [cytoplasm] + D-Ribose [cytoplasm]
   Genes: SAMN02745208_02109

25. ATP:D-ribose 5-phosphotransferase
   ATP [cytoplasm] + D-Ribose [cytoplasm] + 0.212694 prot-A0A8B4BVP8 [unknownCompartment3] => ADP [cytoplasm] + Ribose-5-phosphate [cytoplasm]
   Genes: SAMN02745208_02109

26. D-Ribose-5-phosphate ketol-isomerase
   Ribose-5-phosphate [cytoplasm] + 0.000131052 prot-A0A8B4BWY7 [unknownCompartment3] => D-Ribulose5-phosphate [cytoplasm]
   Genes: SAMN02745208_02265

27. D-Ribose-5-phosphate ketol-isomerase (reversible)
   D-Ribulose5-phosphate [cytoplasm] + 8.42788e-05 prot-A0A8B4BXL7 [unknownCompartment3] => Ribose-5-phosphate [cytoplasm]
   Genes: SAMN02745208_03021

28. D-Ribose-5-phosphate ketol-isomerase
   Ribose-5-phosphate [cytoplasm] + 8.42788e-05 prot-A0A8B4BXL7 [unknownCompartment3] => D-Ribulose5-phosphate [cytoplasm]
   Genes: SAMN02745208_03021

29. D-Ribulose-5-phosphate 3-epimerase
   D-Ribulose5-phosphate [cytoplasm] + 0.000913459 prot-A0A8B4BVM4 [unknownCompartment3] => D-Xylulose5-phosphate [cytoplasm]
   Genes: SAMN02745208_02215

30. D-Xylulose 5-phosphate D-glyceraldehyde-3-phosphate-lyase
   D-Xylulose5-phosphate [cytoplasm] + Phosphate [cytoplasm] + 0.0745681 prot-A0A8B4BX71 [unknownCompartment3] => Acetylphosphate [cytoplasm] + Glyceraldehyde3-phosphate [cytoplasm] + H2O [cytoplasm]
   Genes: SAMN02745208_02836

31. Acetyl-CoA:orthophosphate acetyltransferase (reversible)
   Acetylphosphate [cytoplasm] + CoA [cytoplasm] + 0.00187744 prot-A0A8B4BUC8 [unknownCompartment3] => Acetyl-CoA [cytoplasm] + Phosphate [cytoplasm]
   Genes: SAMN02745208_01828

32. Acetyl-CoA:D-glucosamine-1-phosphate N-acetyltransferase
   Acetyl-CoA [cytoplasm] + D-Glucosamine1-phosphate [cytoplasm] + 0.0160623 prot-A0A8B4BRS2 [unknownCompartment3] => CoA [cytoplasm] + N-Acetyl-D-glucosamine1-phosphate [cytoplasm]
   Genes: SAMN02745208_01026

33. UTP:N-acetyl-alpha-D-glucosamine-1-phosphate uridylyltransferase
   N-Acetyl-D-glucosamine1-phosphate [cytoplasm] + UTP [cytoplasm] + 3.88133 prot-A0A8B4BRS2 [unknownCompartment3] => PPi [cytoplasm] + UDP-N-acetylglucosamine [cytoplasm]
   Genes: SAMN02745208_01026

34. Phosphoenolpyruvate:UDP-N-acetyl-D-glucosamine
   Phosphoenolpyruvate [cytoplasm] + UDP-N-acetylglucosamine [cytoplasm] + 2.66725 prot-A0A8B4BYY5 [unknownCompartment3] => Phosphate [cytoplasm] + UDP-N-acetylglucosamine-enolpyruvate [cytoplasm]
   Genes: SAMN02745208_02690

35. UDP-N-acetylmuramate:NADP+ oxidoreductase
   H+ [cytoplasm] + NADPH [cytoplasm] + UDP-N-acetylglucosamine-enolpyruvate [cytoplasm] + 4.36464 prot-A0A8B4BW04 [unknownCompartment3] => NADP [cytoplasm] + UDP-MurNAc [cytoplasm]
   Genes: SAMN02745208_02099

36. UDP-N-acetylmuramate:L-alanine ligase (ADP-forming)
   ATP [cytoplasm] + L-Alanine [cytoplasm] + UDP-MurNAc [cytoplasm] + 13.6567 prot-A0A8B4BQU0 [unknownCompartment3] => ADP [cytoplasm] + Phosphate [cytoplasm] + UDP-N-acetylmuramoyl-L-alanine [cytoplasm]
   Genes: SAMN02745208_00209

37. UDP-N-acetylmuramoyl-L-alanine:D-glutamate ligase(ADP-forming)
   ATP [cytoplasm] + D-Glutamate [cytoplasm] + UDP-N-acetylmuramoyl-L-alanine [cytoplasm] + 1.77704 prot-A0A8B4BR92 [unknownCompartment3] => ADP [cytoplasm] + Phosphate [cytoplasm] + UDP-N-acetylmuramoyl-L-alanyl-D-glutamate [cytoplasm]
   Genes: SAMN02745208_00375

38. UDP-N-acetylmuramoyl-L-alanyl-D-glutamate:meso-2,6-
   ATP [cytoplasm] + UDP-N-acetylmuramoyl-L-alanyl-D-glutamate [cytoplasm] + meso-2-6-Diaminopimelate [cytoplasm] + 11.5169 prot-A0A8B4BSZ4 [unknownCompartment3] => ADP [cytoplasm] + Phosphate [cytoplasm] + UDP-N-acetylmuramoyl-L-alanyl-D-gamma-glutamyl-meso-2-6-diaminopimelate [cytoplasm]
   Genes: SAMN02745208_00378

39. UDP-N-acetylmuramoyl-L-alanyl-D-glutamyl-meso-2,6-
   ATP [cytoplasm] + D-Ala-D-Ala [cytoplasm] + UDP-N-acetylmuramoyl-L-alanyl-D-gamma-glutamyl-meso-2-6-diaminopimelate [cytoplasm] + 8.31363 prot-A0A8B4BWV8 [unknownCompartment3] => ADP [cytoplasm] + Phosphate [cytoplasm] + UDP-N-acetylmuramoyl-L-alanyl-D-glutamyl-meso-2,6-diaminopimeloyl-D-alanyl-D-alanine [cytoplasm]
   Genes: SAMN02745208_02234

40. UDPMurAc(oyl-L-Ala-D-gamma-Glu-L-Lys-D-Ala-D-Ala):undecaprenyl-
   Undecaprenylphosphate [cytoplasm] + UDP-N-acetylmuramoyl-L-alanyl-D-glutamyl-meso-2,6-diaminopimeloyl-D-alanyl-D-alanine [cytoplasm] + 1.84876 prot-A0A8B4BQT3 [unknownCompartment3] => UMP [cytoplasm] + Undecaprenyl-diphospho-N-acetylmuramoyl-L-alanyl-D-glutamyl-meso-2,6-diaminopimeloyl-D-alanyl-D-alanine [cytoplasm]
   Genes: SAMN02745208_00376

41. ATP:UMP phosphotransferase
   ATP [cytoplasm] + UMP [cytoplasm] + 0.013303 prot-A0A8B4BS82 [unknownCompartment3] => ADP [cytoplasm] + UDP [cytoplasm]
   Genes: SAMN02745208_00101

42. UDP-N-acetylmuramoyl-L-alanyl-D-glutamyl-meso-2,6-diaminopimelyl-D-alanyl-D-alanine:di-trans,poly-cis-undecaprenyl phosphate phospho-N-acetylmuramoyl-pentapeptide-transferase (reversible)
   MurAc [cytoplasm] + UMP [cytoplasm] + 1.84876 prot-A0A8B4BQT3 [unknownCompartment3] => UDPMurNAc [cytoplasm] + Undecaprenylphosphate [cytoplasm]
   Genes: SAMN02745208_00376

43. UDP-N-acetylmuramoyl-L-alanyl-D-glutamyl-meso-2,6-diaminopimelyl-D-alanyl-D-alanine:di-trans,poly-cis-undecaprenyl phosphate phospho-N-acetylmuramoyl-pentapeptide-transferase
   UDPMurNAc [cytoplasm] + Undecaprenylphosphate [cytoplasm] + 1.84876 prot-A0A8B4BQT3 [unknownCompartment3] => MurAc [cytoplasm] + UMP [cytoplasm]
   Genes: SAMN02745208_00376

44. UDP-N-acetylglucosamine--N-acetylmuramyl-(pentapeptide) pyrophosphoryl-undecaprenol N-acetylglucosamine transferase
   MurAc [cytoplasm] + UDP-N-acetylglucosamine [cytoplasm] + 12.0355 prot-A0A8B4BRA0 [unknownCompartment3] => UDP [cytoplasm] + Undecaprenyl-diphospho-N-acetylmuramoyl-(N-acetylglucosamine)-L-alanyl-gamma-D-glutamyl-L-lysyl-D-alanyl-D-alanine [cytoplasm]
   Genes: SAMN02745208_00373

45. UDP-N-acetylglucosaminemdashundecaprenyl-phosphate N-acetylglucosaminephosphotransferase;undecaprenyl-phosphate N-acetylglucosaminyl 1-phosphate transferase
   UDP-N-acetylglucosamine [cytoplasm] + Undecaprenylphosphate [cytoplasm] + 8.70347 prot-A0A8B4BTE6 [unknownCompartment3] => N-Acetyl-D-glucosaminyldiphosphoundecaprenol [cytoplasm] + UMP [cytoplasm]
   Genes: SAMN02745208_01490

46. N-acetylglucosaminyldiphosphoundecaprenol N-acetyl-beta-D-mannosaminyltransferase;UDP-N-acetylmannosamine transferase
   N-Acetyl-D-glucosaminyldiphosphoundecaprenol [cytoplasm] + UDP-N-acetyl-D-mannosamine [cytoplasm] + 0.552083 prot-A0A8B4BSJ9 [unknownCompartment3] => N-Acetyl-beta-D-mannosaminyl-1-4-N-acetyl-D-glucosaminyldiphosphoundecaprenol [cytoplasm] + UDP [cytoplasm]
   Genes: SAMN02745208_01233

47. UDP-N-acetylglucosamine-N-acetylmuramyl-(pentapeptide)pyrophosphoryl-undecaprenol N-acetylglucosamine transferase
   UDP-N-acetylglucosamine [cytoplasm] + Undecaprenyl-diphospho-N-acetylmuramoyl-L-alanyl-D-glutamyl-meso-2,6-diaminopimeloyl-D-alanyl-D-alanine [cytoplasm] + 12.0355 prot-A0A8B4BRA0 [unknownCompartment3] => UDP [cytoplasm] + Undecaprenyl-diphospho-N-acetylmuramoyl-(N-acetylglucosamine)-L-ala-D-glu-meso-2,6-diaminopimeloyl-D-ala-D-ala [cytoplasm]
   Genes: SAMN02745208_00373

48. Phosphoenolpyruvate:UDP-N-acetyl-D-glucosamine
   Phosphoenolpyruvate [cytoplasm] + UDP-N-acetylglucosamine [cytoplasm] + 2.7283 prot-A0A8B4BV53 [unknownCompartment3] => Phosphate [cytoplasm] + UDP-N-acetylglucosamine-enolpyruvate [cytoplasm]
   Genes: SAMN02745208_02014

49. acetaldehyde:NAD+ oxidoreductase (CoA-acetylating)
   Acetyl-CoA [cytoplasm] + H+ [cytoplasm] + NADH [cytoplasm] + 1.54312 prot-A0A8B4BUT8 [unknownCompartment3] => Acetaldehyde [cytoplasm] + CoA [cytoplasm] + NAD [cytoplasm]
   Genes: SAMN02745208_01345

50. Acetaldehyde:NAD+ oxidoreductase (reversible)
   Acetaldehyde [cytoplasm] + H2O [cytoplasm] + NAD [cytoplasm] + 0.0608854 prot-A0A8B4BWS1 [unknownCompartment3] => Acetate [cytoplasm] + H+ [cytoplasm] + NADH [cytoplasm]
   Genes: SAMN02745208_02379

51. N-Acetyl-D-glucosamine-6-phosphate amidohydrolase (reversible)
   Acetate [cytoplasm] + D-Glucosamine-phosphate [cytoplasm] + 0.00436824 prot-A0A8B4BUB9 [unknownCompartment3] => H2O [cytoplasm] + N-Acetyl-D-glucosamine-6-phosphate [cytoplasm]
   Genes: SAMN02745208_01496

52. N-Acetyl-D-glucosamine-6-phosphate amidohydrolase
   H2O [cytoplasm] + N-Acetyl-D-glucosamine-6-phosphate [cytoplasm] + 0.00436824 prot-A0A8B4BUB9 [unknownCompartment3] => Acetate [cytoplasm] + D-Glucosamine-phosphate [cytoplasm]
   Genes: SAMN02745208_01496

53. Acetate:CoA ligase (AMP-forming)
   ATP [cytoplasm] + Acetate [cytoplasm] + CoA [cytoplasm] + 0.00174784 prot-A0A8B4BT27 [unknownCompartment3] => AMP [cytoplasm] + Acetyl-CoA [cytoplasm] + PPi [cytoplasm]
   Genes: SAMN02745208_00170

54. Acetyl-CoA:orthophosphate acetyltransferase
   Acetyl-CoA [cytoplasm] + Phosphate [cytoplasm] + 0.00216531 prot-A0A8B4BUC8 [unknownCompartment3] => Acetylphosphate [cytoplasm] + CoA [cytoplasm]
   Genes: SAMN02745208_01828

55. ATP:acetate phosphotransferase (reversible)
   ADP [cytoplasm] + Acetylphosphate [cytoplasm] + 0.00342627 prot-A0A8B4BSN4 [unknownCompartment3] => ATP [cytoplasm] + Acetate [cytoplasm]
   Genes: SAMN02745208_00163

56. Acetate:CoA ligase (AMP-forming)
   ATP [cytoplasm] + Acetate [cytoplasm] + CoA [cytoplasm] + 0.00191356 prot-A0A8B4BT58 [unknownCompartment3] => AMP [cytoplasm] + Acetyl-CoA [cytoplasm] + PPi [cytoplasm]
   Genes: SAMN02745208_00201

57. Acetyl-CoA:acetyl-CoA C-acetyltransferase
   2 Acetyl-CoA [cytoplasm] + 10.8839 prot-A0A8B4BUV8 [unknownCompartment3] => Acetoacetyl-CoA [cytoplasm] + CoA [cytoplasm]
   Genes: SAMN02745208_01843

58. Acetyl-CoA:acetyl-CoA C-acetyltransferase (reversible)
   Acetoacetyl-CoA [cytoplasm] + CoA [cytoplasm] + 2.28561e-06 prot-A0A8B4BUV8 [unknownCompartment3] => 2 Acetyl-CoA [cytoplasm]
   Genes: SAMN02745208_01843

59. Acetyl-CoA:acetyl-CoA C-acetyltransferase
   2 Acetyl-CoA [cytoplasm] + 10.9519 prot-A0A8B4BSG3 [unknownCompartment3] => Acetoacetyl-CoA [cytoplasm] + CoA [cytoplasm]
   Genes: SAMN02745208_00991

60. Acetyl-CoA:acetyl-CoA C-acetyltransferase (reversible)
   Acetoacetyl-CoA [cytoplasm] + CoA [cytoplasm] + 2.29989e-06 prot-A0A8B4BSG3 [unknownCompartment3] => 2 Acetyl-CoA [cytoplasm]
   Genes: SAMN02745208_00991

61. Acetyl-CoA:acetyl-CoA C-acetyltransferase
   2 Acetyl-CoA [cytoplasm] + 10.9016 prot-A0A8B4BYB3 [unknownCompartment3] => Acetoacetyl-CoA [cytoplasm] + CoA [cytoplasm]
   Genes: SAMN02745208_01978

62. Acetyl-CoA:acetyl-CoA C-acetyltransferase (reversible)
   Acetoacetyl-CoA [cytoplasm] + CoA [cytoplasm] + 2.28933e-06 prot-A0A8B4BYB3 [unknownCompartment3] => 2 Acetyl-CoA [cytoplasm]
   Genes: SAMN02745208_01978

63. Acetyl-CoA:acetyl-CoA C-acetyltransferase
   2 Acetyl-CoA [cytoplasm] + 10.7963 prot-A0A8B4BX50 [unknownCompartment3] => Acetoacetyl-CoA [cytoplasm] + CoA [cytoplasm]
   Genes: SAMN02745208_01581

64. Acetyl-CoA:acetyl-CoA C-acetyltransferase (reversible)
   Acetoacetyl-CoA [cytoplasm] + CoA [cytoplasm] + 2.26722e-06 prot-A0A8B4BX50 [unknownCompartment3] => 2 Acetyl-CoA [cytoplasm]
   Genes: SAMN02745208_01581

65. 3-Carboxy-3-hydroxy-4-methylpentanoate 3-methyl-2-oxobutanoate-lyase
   3-Methyl-2-oxobutanoate [cytoplasm] + Acetyl-CoA [cytoplasm] + H2O [cytoplasm] + 0.0345414 prot-A0A8B4BQR5 [unknownCompartment3] => 2-Isopropylmalate [cytoplasm] + CoA [cytoplasm]
   Genes: SAMN02745208_00706

66. 2-Isopropylmalate hydro-lyase
   2-Isopropylmalate [cytoplasm] + 0.163309 prot-A0A8B4BRP3 [unknownCompartment3] + 0.375264 prot-A0A8B4BUI1 [unknownCompartment3] => 2-Isopropylmaleate [cytoplasm] + H2O [cytoplasm]
   Genes: SAMN02745208_00703 and SAMN02745208_00704

67. 2-Isopropylmalate hydro-lyase (reversible)
   2-Isopropylmaleate [cytoplasm] + H2O [cytoplasm] + 0.0132694 prot-A0A8B4BRP3 [unknownCompartment3] + 0.0304914 prot-A0A8B4BUI1 [unknownCompartment3] => 2-Isopropylmalate [cytoplasm]
   Genes: SAMN02745208_00703 and SAMN02745208_00704

68. (2S)-2-isopropylmalate hydro-lyase (2-isopropylmaleate-forming);AT2G43090.1 (reversible)
   2-Isopropylmalate [cytoplasm] + 0.163309 prot-A0A8B4BRP3 [unknownCompartment3] + 0.375264 prot-A0A8B4BUI1 [unknownCompartment3] => 3-Isopropylmalate [cytoplasm]
   Genes: SAMN02745208_00703 and SAMN02745208_00704

69. 3-Isopropylmalate hydro-lyase
   3-Isopropylmalate [cytoplasm] + 0.108232 prot-A0A8B4BRP3 [unknownCompartment3] + 0.248703 prot-A0A8B4BUI1 [unknownCompartment3] => 2-Isopropylmaleate [cytoplasm] + H2O [cytoplasm]
   Genes: SAMN02745208_00703 and SAMN02745208_00704

70. 3-Isopropylmalate hydro-lyase (reversible)
   2-Isopropylmaleate [cytoplasm] + H2O [cytoplasm] + 0.0132694 prot-A0A8B4BRP3 [unknownCompartment3] + 0.0304914 prot-A0A8B4BUI1 [unknownCompartment3] => 3-Isopropylmalate [cytoplasm]
   Genes: SAMN02745208_00703 and SAMN02745208_00704

71. 3-Isopropylmalate:NAD+ oxidoreductase
   3-Isopropylmalate [cytoplasm] + NAD [cytoplasm] + 0.394931 prot-A0A8B4BTW7 [unknownCompartment3] => 2-isopropyl-3-oxosuccinate [cytoplasm] + H+ [cytoplasm] + NADH [cytoplasm]
   Genes: SAMN02745208_00705

72. 2-Oxo-4-methyl-3-carboxypentanoate decarboxylation
   2-isopropyl-3-oxosuccinate [cytoplasm] + 0.103346 prot-A0A8B4BTW7 [unknownCompartment3] => 4MOP [cytoplasm] + CO2 [cytoplasm]
   Genes: SAMN02745208_00705

73. L-leucine:NAD+ oxidoreductase(deaminating) (reversible)
   4MOP [cytoplasm] + H+ [cytoplasm] + NADH [cytoplasm] + NH3 [cytoplasm] + 0.03988 prot-A0A8B4BVY9 [unknownCompartment3] => H2O [cytoplasm] + L-Leucine [cytoplasm] + NAD [cytoplasm]
   Genes: SAMN02745208_01512

74. L-leucine:NAD+ oxidoreductase(deaminating)
   H2O [cytoplasm] + L-Leucine [cytoplasm] + NAD [cytoplasm] + 1.11664 prot-A0A8B4BVY9 [unknownCompartment3] => 4MOP [cytoplasm] + H+ [cytoplasm] + NADH [cytoplasm] + NH3 [cytoplasm]
   Genes: SAMN02745208_01512

75. L-Leucine:2-oxoglutarate aminotransferase (reversible)
   4MOP [cytoplasm] + L-Glutamate [cytoplasm] + 0.0103217 prot-A0A8B4BUZ6 [unknownCompartment3] => 2-Oxoglutarate [cytoplasm] + L-Leucine [cytoplasm]
   Genes: SAMN02745208_02032

76. 2-Oxoglutarate:Thiamin diphosphate 2-oxidoreductase(decarboxylating
   2-Oxoglutarate [cytoplasm] + TPP [cytoplasm] + 13.5473 prot-A0A8B4BTX8 [unknownCompartment3] => 3-Carboxy-1-hydroxypropyl-ThPP [cytoplasm] + CO2 [cytoplasm]
   Genes: SAMN02745208_00664

77. 3-Carboxy-1-hydroxypropyl-ThPP:lipoamde
   3-Carboxy-1-hydroxypropyl-ThPP [cytoplasm] + Lipoamide [cytoplasm] + 4.70774 prot-A0A8B4BTX8 [unknownCompartment3] => S-Succinyldihydrolipoamide [cytoplasm] + TPP [cytoplasm]
   Genes: SAMN02745208_00664

78. succinyl-CoA:enzyme N6-(dihydrolipoyl)lysine S-succinyltransferase (reversible)
   CoA [cytoplasm] + S-Succinyldihydrolipoamide [cytoplasm] + 4.61594 prot-A0A8B4BQM4 [unknownCompartment3] => Dihydrolipoamide [cytoplasm] + Succinyl-CoA [cytoplasm]
   Genes: SAMN02745208_00663

79. Dihydrolipoamide:NAD+ oxidoreductase
   Dihydrolipoamide [cytoplasm] + NAD [cytoplasm] + 0.0154273 prot-A0A8B4BRE6 [unknownCompartment3] => H+ [cytoplasm] + Lipoamide [cytoplasm] + NADH [cytoplasm]
   Genes: SAMN02745208_00426

80. Dihydrolipoamide:NAD+ oxidoreductase (reversible)
   H+ [cytoplasm] + Lipoamide [cytoplasm] + NADH [cytoplasm] + 0.0213701 prot-A0A8B4BRE6 [unknownCompartment3] => Dihydrolipoamide [cytoplasm] + NAD [cytoplasm]
   Genes: SAMN02745208_00426

81. Dihydrolipoamide:NAD+ oxidoreductase
   Dihydrolipoamide [cytoplasm] + NAD [cytoplasm] + 0.0150235 prot-A0A8B4BTR5 [unknownCompartment3] => H+ [cytoplasm] + Lipoamide [cytoplasm] + NADH [cytoplasm]
   Genes: SAMN02745208_01573

82. Dihydrolipoamide:NAD+ oxidoreductase (reversible)
   H+ [cytoplasm] + Lipoamide [cytoplasm] + NADH [cytoplasm] + 0.0208106 prot-A0A8B4BTR5 [unknownCompartment3] => Dihydrolipoamide [cytoplasm] + NAD [cytoplasm]
   Genes: SAMN02745208_01573

83. Dihydrolipoamide:NAD+ oxidoreductase
   Dihydrolipoamide [cytoplasm] + NAD [cytoplasm] + 0.0153325 prot-A0A8B4BTI3 [unknownCompartment3] => H+ [cytoplasm] + Lipoamide [cytoplasm] + NADH [cytoplasm]
   Genes: SAMN02745208_01511

84. Dihydrolipoamide:NAD+ oxidoreductase (reversible)
   H+ [cytoplasm] + Lipoamide [cytoplasm] + NADH [cytoplasm] + 0.0212387 prot-A0A8B4BTI3 [unknownCompartment3] => Dihydrolipoamide [cytoplasm] + NAD [cytoplasm]
   Genes: SAMN02745208_01511

85. succinyl-CoA:enzyme N6-(dihydrolipoyl)lysine S-succinyltransferase
   Dihydrolipoamide [cytoplasm] + Succinyl-CoA [cytoplasm] + 2.78827 prot-A0A8B4BQM4 [unknownCompartment3] => CoA [cytoplasm] + S-Succinyldihydrolipoamide [cytoplasm]
   Genes: SAMN02745208_00663

86. 3-Carboxy-1-hydroxypropyl-ThPP:lipoamde (reversible)
   S-Succinyldihydrolipoamide [cytoplasm] + TPP [cytoplasm] + 10.6706 prot-A0A8B4BTX8 [unknownCompartment3] => 3-Carboxy-1-hydroxypropyl-ThPP [cytoplasm] + Lipoamide [cytoplasm]
   Genes: SAMN02745208_00664

87. 2-(alpha-Hydroxyethyl)thiamine diphosphate:lipoamide
   2-Hydroxyethyl-ThPP [cytoplasm] + Lipoamide [cytoplasm] + 0.0205498 prot-A0A8B4BU27 [unknownCompartment3] + 0.0208768 prot-A0A8B4BX40 [unknownCompartment3] => S-Acetyldihydrolipoamide [cytoplasm] + TPP [cytoplasm]
   Genes: SAMN02745208_01570 and SAMN02745208_01571

88. acetyl-CoA:enzyme N6-(dihydrolipoyl)lysine S-acetyltransferase
   CoA [cytoplasm] + S-Acetyldihydrolipoamide [cytoplasm] + 5.39259 prot-A0A8B4BTW1 [unknownCompartment3] => Acetyl-CoA [cytoplasm] + Dihydrolipoamide [cytoplasm]
   Genes: SAMN02745208_01508

89. Citrate oxaloacetate-lyase ((pro-3S)-CH2COO- -> acetyl-CoA)
   Acetyl-CoA [cytoplasm] + H2O [cytoplasm] + Oxaloacetate [cytoplasm] + 0.0689704 prot-A0A8B4BQ77 [unknownCompartment3] => Citrate [cytoplasm] + CoA [cytoplasm]
   Genes: SAMN02745208_00144

90. citrate hydro-lyase
   Citrate [cytoplasm] + 5.25797 prot-A0A8B4BRF4 [unknownCompartment3] => H2O [cytoplasm] + cis-Aconitate [cytoplasm]
   Genes: SAMN02745208_00597

91. citrate hydro-lyase (reversible)
   H2O [cytoplasm] + cis-Aconitate [cytoplasm] + 5.35908 prot-A0A8B4BRF4 [unknownCompartment3] => Citrate [cytoplasm]
   Genes: SAMN02745208_00597

92. aconitase
   Citrate [cytoplasm] + 5.25797 prot-A0A8B4BRF4 [unknownCompartment3] => Isocitrate [cytoplasm]
   Genes: SAMN02745208_00597

93. Isocitrate:NADP+ oxidoreductase (decarboxylating)
   Isocitrate [cytoplasm] + NADP [cytoplasm] + 0.050976 prot-A0A8B4BSL7 [unknownCompartment3] => H+ [cytoplasm] + NADPH [cytoplasm] + Oxalosuccinate [cytoplasm]
   Genes: SAMN02745208_00143

94. Oxalosuccinate:NADP+ oxidoreductase (decarboxylating)
   Oxalosuccinate [cytoplasm] + 0.050976 prot-A0A8B4BSL7 [unknownCompartment3] => 2-Oxoglutarate [cytoplasm] + CO2 [cytoplasm]
   Genes: SAMN02745208_00143

95. beta-alanine:2-oxoglutarate aminotransferase
   2-Oxoglutarate [cytoplasm] + beta-Alanine [cytoplasm] + 0.29002 prot-A0A8B4BRD9 [unknownCompartment3] => 3-Oxopropanoate [cytoplasm] + L-Glutamate [cytoplasm]
   Genes: SAMN02745208_00913

96. 3-Oxopropanoate:NAD+ oxidoreductase (decarboxylating, CoA-acetylating)
   3-Oxopropanoate [cytoplasm] + CoA [cytoplasm] + NAD [cytoplasm] + 0.155287 prot_standard [unknownCompartment3] => Acetyl-CoA [cytoplasm] + CO2 [cytoplasm] + H+ [cytoplasm] + NADH [cytoplasm]

97. Citrate oxaloacetate-lyase ((pro-3S)-CH2COO- -> acetyl-CoA)
   Acetyl-CoA [cytoplasm] + H2O [cytoplasm] + Oxaloacetate [cytoplasm] + 0.0697954 prot-A0A8B4BSX4 [unknownCompartment3] => Citrate [cytoplasm] + CoA [cytoplasm]
   Genes: SAMN02745208_01366

98. L-Malate glyoxylate-lyase (CoA-acetylating)
   Acetyl-CoA [cytoplasm] + Glyoxylate [cytoplasm] + H2O [cytoplasm] + 0.109419 prot-A0A8B4BWA7 [unknownCompartment3] => CoA [cytoplasm] + L-Malate [cytoplasm]
   Genes: SAMN02745208_01305

99. Malate dehydrogenase (ubiquinone 8 as acceptor)
   L-Malate [cytoplasm] + NAD [cytoplasm] + 0.00265167 prot-A0A8B4BPI5 [unknownCompartment3] => H+ [cytoplasm] + NADH [cytoplasm] + Oxaloacetate [cytoplasm]
   Genes: SAMN02745208_00142

100. Malate dehydrogenase (ubiquinone 8 as acceptor) (reversible)
   H+ [cytoplasm] + NADH [cytoplasm] + Oxaloacetate [cytoplasm] + 7.63226e-05 prot-A0A8B4BPI5 [unknownCompartment3] => L-Malate [cytoplasm] + NAD [cytoplasm]
   Genes: SAMN02745208_00142

101. (S)-Malate hydro-lyase (reversible)
   L-Malate [cytoplasm] + 0.0228163 prot-A0A8B4BQD0 [unknownCompartment3] => Fumarate [cytoplasm] + H2O [cytoplasm]
   Genes: SAMN02745208_00551

102. Succinate:(acceptor) oxidoreductase (reversible)
   Fumarate [cytoplasm] + Menaquinol-8 [cytoplasm] + 0.0719522 prot-A0A8B4BV48 [unknownCompartment3] => Menaquinone-8 [cytoplasm] + Succinate [cytoplasm]
   Genes: SAMN02745208_01767

103. Succinate:(acceptor) oxidoreductase
   Menaquinone-8 [cytoplasm] + Succinate [cytoplasm] + 0.0691848 prot-A0A8B4BV48 [unknownCompartment3] => Fumarate [cytoplasm] + Menaquinol-8 [cytoplasm]
   Genes: SAMN02745208_01767

104. Succinate:(acceptor) oxidoreductase (reversible)
   Fumarate [cytoplasm] + Menaquinol-8 [cytoplasm] + 0.0318622 prot-A0A8B4BUN0 [unknownCompartment3] => Menaquinone-8 [cytoplasm] + Succinate [cytoplasm]
   Genes: SAMN02745208_01766

105. Succinate:(acceptor) oxidoreductase
   Menaquinone-8 [cytoplasm] + Succinate [cytoplasm] + 0.0306368 prot-A0A8B4BUN0 [unknownCompartment3] => Fumarate [cytoplasm] + Menaquinol-8 [cytoplasm]
   Genes: SAMN02745208_01766

106. Succinate:(acceptor) oxidoreductase (reversible)
   Fumarate [cytoplasm] + Menaquinol-8 [cytoplasm] + 0.0254922 prot-A0A8B4BUP6 [unknownCompartment3] => Menaquinone-8 [cytoplasm] + Succinate [cytoplasm]
   Genes: SAMN02745208_01768

107. Succinate:(acceptor) oxidoreductase
   Menaquinone-8 [cytoplasm] + Succinate [cytoplasm] + 0.0245118 prot-A0A8B4BUP6 [unknownCompartment3] => Fumarate [cytoplasm] + Menaquinol-8 [cytoplasm]
   Genes: SAMN02745208_01768

108. (S)-Malate hydro-lyase
   Fumarate [cytoplasm] + H2O [cytoplasm] + 0.012301 prot-A0A8B4BQD0 [unknownCompartment3] => L-Malate [cytoplasm]
   Genes: SAMN02745208_00551

109. (S)-Malate:NADP+ oxidoreductase(oxaloacetate-decarboxylating)
   L-Malate [cytoplasm] + NAD [cytoplasm] + 0.0939808 prot-A0A8B4BSD1 [unknownCompartment3] => CO2 [cytoplasm] + H+ [cytoplasm] + NADH [cytoplasm] + Pyruvate [cytoplasm]
   Genes: SAMN02745208_00151

110. (S)-Lactate:NAD+ oxidoreductase
   H+ [cytoplasm] + NADH [cytoplasm] + Pyruvate [cytoplasm] + 0.00406342 prot-A0A8B4BV72 [unknownCompartment3] => L-Lactate [cytoplasm] + NAD [cytoplasm]
   Genes: SAMN02745208_01212

111. (R)-lactate hydro-lyase (adding N-acetyl-D-glucosamine 6-phosphate; N-acetylmuramate 6-phosphate-forming)
   L-Lactate [cytoplasm] + N-Acetyl-D-glucosamine-6-phosphate [cytoplasm] + 1.53577 prot-A0A8B4BY29 [unknownCompartment3] => H2O [cytoplasm] + N-Acetylmuramate-6-phosphate [cytoplasm]
   Genes: SAMN02745208_02934

112. (R)-lactate hydro-lyase (adding N-acetyl-D-glucosamine 6-phosphate; N-acetylmuramate 6-phosphate-forming) (reversible)
   H2O [cytoplasm] + N-Acetylmuramate-6-phosphate [cytoplasm] + 1.53577 prot-A0A8B4BY29 [unknownCompartment3] => L-Lactate [cytoplasm] + N-Acetyl-D-glucosamine-6-phosphate [cytoplasm]
   Genes: SAMN02745208_02934

113. N-Acetyl-D-glucosamine 6-phosphate 2-epimerase
   N-Acetyl-D-glucosamine-6-phosphate [cytoplasm] + 0.668914 prot-A0A8B4BRG2 [unknownCompartment3] => N-Acetyl-D-mannosamine-6-phosphate [cytoplasm]
   Genes: SAMN02745208_00933

114. N-Acetyl-D-glucosamine 6-phosphate 2-epimerase (reversible)
   N-Acetyl-D-mannosamine-6-phosphate [cytoplasm] + 0.668914 prot-A0A8B4BRG2 [unknownCompartment3] => N-Acetyl-D-glucosamine-6-phosphate [cytoplasm]
   Genes: SAMN02745208_00933

115. (S)-Lactate:NAD+ oxidoreductase
   H+ [cytoplasm] + NADH [cytoplasm] + Pyruvate [cytoplasm] + 0.00423736 prot-A0A8B4BXX3 [unknownCompartment3] => L-Lactate [cytoplasm] + NAD [cytoplasm]
   Genes: SAMN02745208_02788

116. 2-dehydro-3-deoxy-D-gluconate-6-phosphate
   Glyceraldehyde3-phosphate [cytoplasm] + Pyruvate [cytoplasm] + 555.739 prot-A0A8B4BVD2 [unknownCompartment3] => 2-Keto-3-deoxy-6-phosphogluconate [cytoplasm]
   Genes: SAMN02745208_02108

117. 2-dehydro-3-deoxy-D-gluconate-6-phosphate (reversible)
   2-Keto-3-deoxy-6-phosphogluconate [cytoplasm] + 0.0840556 prot-A0A8B4BVD2 [unknownCompartment3] => Glyceraldehyde3-phosphate [cytoplasm] + Pyruvate [cytoplasm]
   Genes: SAMN02745208_02108

118. Sedoheptulose-7-phosphate:D-glyceraldehyde-3-phosphate
   Glyceraldehyde3-phosphate [cytoplasm] + Sedoheptulose7-phosphate [cytoplasm] + 0.284049 prot-A0A8B4BXD8 [unknownCompartment3] => D-Erythrose4-phosphate [cytoplasm] + D-fructose-6-phosphate [cytoplasm]
   Genes: SAMN02745208_02691

119. Sedoheptulose-7-phosphate:D-glyceraldehyde-3-phosphate (reversible)
   D-Erythrose4-phosphate [cytoplasm] + D-fructose-6-phosphate [cytoplasm] + 0.284049 prot-A0A8B4BXD8 [unknownCompartment3] => Glyceraldehyde3-phosphate [cytoplasm] + Sedoheptulose7-phosphate [cytoplasm]
   Genes: SAMN02745208_02691

120. D-Fructose 6-phosphate:D-glyceraldehyde-3-phosphate glycolaldehyde
   D-fructose-6-phosphate [cytoplasm] + Glyceraldehyde3-phosphate [cytoplasm] + 4.17038 prot-A0A8B4BSP5 [unknownCompartment3] => D-Erythrose4-phosphate [cytoplasm] + D-Xylulose5-phosphate [cytoplasm]
   Genes: SAMN02745208_00274

121. Sedoheptulose 1,7-bisphosphate D-glyceraldehyde-3-phosphate-lyase (reversible)
   D-Erythrose4-phosphate [cytoplasm] + Glycerone-phosphate [cytoplasm] + 0.142705 prot-A0A8B4BY51 [unknownCompartment3] => D-Sedoheptulose-1-7-bisphosphate [cytoplasm]
   Genes: SAMN02745208_02362

122. Sedoheptulose 1,7-bisphosphate D-glyceraldehyde-3-phosphate-lyase
   D-Sedoheptulose-1-7-bisphosphate [cytoplasm] + 0.142705 prot-A0A8B4BY51 [unknownCompartment3] => D-Erythrose4-phosphate [cytoplasm] + Glycerone-phosphate [cytoplasm]
   Genes: SAMN02745208_02362

123. Sedoheptulose 1,7-bisphosphate D-glyceraldehyde-3-phosphate-lyase (reversible)
   D-Erythrose4-phosphate [cytoplasm] + Glycerone-phosphate [cytoplasm] + 0.131486 prot-A0A8B4BYP2 [unknownCompartment3] => D-Sedoheptulose-1-7-bisphosphate [cytoplasm]
   Genes: SAMN02745208_02692

124. Sedoheptulose 1,7-bisphosphate D-glyceraldehyde-3-phosphate-lyase
   D-Sedoheptulose-1-7-bisphosphate [cytoplasm] + 0.131486 prot-A0A8B4BYP2 [unknownCompartment3] => D-Erythrose4-phosphate [cytoplasm] + Glycerone-phosphate [cytoplasm]
   Genes: SAMN02745208_02692

125. D-Fructose 6-phosphate:D-glyceraldehyde-3-phosphate glycolaldehyde (reversible)
   D-Erythrose4-phosphate [cytoplasm] + D-Xylulose5-phosphate [cytoplasm] + 0.166418 prot-A0A8B4BSP5 [unknownCompartment3] => D-fructose-6-phosphate [cytoplasm] + Glyceraldehyde3-phosphate [cytoplasm]
   Genes: SAMN02745208_00274

126. rxn03644 (reversible)
   D-fructose-6-phosphate [cytoplasm] + 88.9025 prot-A0A8B4BXE5 [unknownCompartment3] => D-arabino-6-Phospho-hex-3-ulose [cytoplasm]
   Genes: SAMN02745208_02931

127. D-arabino-hex-3-ulose-6-phosphate formaldehyde-lyase
   D-arabino-6-Phospho-hex-3-ulose [cytoplasm] + 0.0341632 prot-A0A8B4BXE5 [unknownCompartment3] => Formaldehyde [cytoplasm] + Ribose-5-phosphate [cytoplasm]
   Genes: SAMN02745208_02931

128. D-arabino-hex-3-ulose-6-phosphate formaldehyde-lyase  (reversible)
   Formaldehyde [cytoplasm] + Ribose-5-phosphate [cytoplasm] + 0.0341632 prot-A0A8B4BXE5 [unknownCompartment3] => D-arabino-6-Phospho-hex-3-ulose [cytoplasm]
   Genes: SAMN02745208_02931

129. D-arabino-hex-3-ulose-6-phosphate formaldehyde-lyase
   D-arabino-6-Phospho-hex-3-ulose [cytoplasm] + 0.0274651 prot-A0A8B4BYZ8 [unknownCompartment3] => Formaldehyde [cytoplasm] + Ribose-5-phosphate [cytoplasm]
   Genes: SAMN02745208_02700

130. D-arabino-hex-3-ulose-6-phosphate formaldehyde-lyase  (reversible)
   Formaldehyde [cytoplasm] + Ribose-5-phosphate [cytoplasm] + 0.0274651 prot-A0A8B4BYZ8 [unknownCompartment3] => D-arabino-6-Phospho-hex-3-ulose [cytoplasm]
   Genes: SAMN02745208_02700

131. rxn03644
   D-arabino-6-Phospho-hex-3-ulose [cytoplasm] + 24.3585 prot-A0A8B4BXE5 [unknownCompartment3] => D-fructose-6-phosphate [cytoplasm]
   Genes: SAMN02745208_02931

132. rxn03644 (reversible)
   D-fructose-6-phosphate [cytoplasm] + 19.6887 prot-A0A8B4BYZ8 [unknownCompartment3] => D-arabino-6-Phospho-hex-3-ulose [cytoplasm]
   Genes: SAMN02745208_02700

133. rxn03644
   D-arabino-6-Phospho-hex-3-ulose [cytoplasm] + 8.80077 prot-A0A8B4BYZ8 [unknownCompartment3] => D-fructose-6-phosphate [cytoplasm]
   Genes: SAMN02745208_02700

134. D-Mannose-6-phosphate ketol-isomerase (reversible)
   D-fructose-6-phosphate [cytoplasm] + 0.000153275 prot-A0A8B4BTG5 [unknownCompartment3] => D-Mannose-6-phosphate [cytoplasm]
   Genes: SAMN02745208_01500

135. D-Mannose-6-phosphate ketol-isomerase
   D-Mannose-6-phosphate [cytoplasm] + 0.000153275 prot-A0A8B4BTG5 [unknownCompartment3] => D-fructose-6-phosphate [cytoplasm]
   Genes: SAMN02745208_01500

136. L-Glutamine:D-fructose-6-phosphate aminotransferase (hexose
   D-fructose-6-phosphate [cytoplasm] + L-Glutamine [cytoplasm] + 0.514155 prot-A0A8B4BXG8 [unknownCompartment3] => D-Glucosamine-phosphate [cytoplasm] + L-Glutamate [cytoplasm]
   Genes: SAMN02745208_02953

137. D-Glucosamine-6-phosphate ketol-isomerase(deaminating)
   D-Glucosamine-phosphate [cytoplasm] + H2O [cytoplasm] + 0.00417083 prot-A0A8B4BTW3 [unknownCompartment3] => D-fructose-6-phosphate [cytoplasm] + NH3 [cytoplasm]
   Genes: SAMN02745208_01495

138. L-Glutamine:D-fructose-6-phosphate aminotransferase (hexose
   D-fructose-6-phosphate [cytoplasm] + L-Glutamine [cytoplasm] + 0.526025 prot-A0A8B4BVE4 [unknownCompartment3] => D-Glucosamine-phosphate [cytoplasm] + L-Glutamate [cytoplasm]
   Genes: SAMN02745208_01874

139. D-Glucosamine 1-phosphate 1,6-phosphomutase (reversible)
   D-Glucosamine-phosphate [cytoplasm] + 1.69993 prot-A0A8B4BXZ7 [unknownCompartment3] => D-Glucosamine1-phosphate [cytoplasm]
   Genes: SAMN02745208_03036

Subsystem: Others